Biosynthesis of vancomycin group antibiotics in Thermobispora bispora (strain ATCC 19993 / DSM 43833 / CBS 139.67 / JCM 10125 / NBRC 14880 / R51)
Subsystem of Path2Models BMID000000141770, a genome-scale metabolic model of Thermobispora bispora (strain ATCC 19993 / DSM 43833 / CBS 139.67 / JCM 10125 / NBRC 14880 / R51). It holds 1 reaction and 1 gene.
The model assigns no subsystems; reactions are grouped by the KEGG pathway of their KEGG reaction, so a group may be only a fragment of its pathway. Arrows are two-way because the pipeline did not curate directions.

1. dTDPglucose 4,6-hydro-lyase (MNXR5009_i), EC 4.2.1.46
   H2O + dTDP-4-dehydro-6-deoxy-alpha-D-glucose <-> dTDP-alpha-D-glucose  (intracellular)
   Genes: Tbis_2636